AGORA2 Bacillus cereus VD014: Benzoate degradation
Organism: Bacillus cereus VD014
3 reactions and 3 genes.

1. 4-oxalocrotonate tautomerase (2HMCOXT), EC 5.3.2.6
   2-Hydroxymuconate <=> 4-Oxalocrotonate  (cytosol)
   Genes: IIA_RS25775
   MetaNetX MNXR59574

2. 1,2-dihydrodihydroxybenzoate dehydrogenase (BZDIOLDH), EC 1.3.1.25
   cis-1,2-dihydroxycyclohexa-3,5-diene-1-carboxylate + NAD+ => Catechol + CO2 + H+ + NADH  (cytosol)
   Genes: WP_001048439.1
   MetaNetX MNXR989

3. 4-carboxymuconolactone decarboxylase (CMLDC), EC 4.1.1.44
   2-Carboxy-2,5-dihydro-5-oxofuran-2-acetate + H+ => 5-Oxo-4,5-dihydrofuran-2-acetate + CO2  (cytosol)
   Genes: WP_000447789.1
   MetaNetX MNXR228

Genes: IIA_RS25775, WP_001048439.1, WP_000447789.1